RA8 (SystemsBioinformatics/pub-data): L-histidine degradation VI
Organism: Pseudomonas putida KT2440
3 reactions and 3 genes.

1. histidase (HISTIDINE-AMMONIA-LYASE-RXN), EC 4.3.1.3
   L-histidine → ammonium + urocanate  (system)
   Genes: PP_5032

2. urocanase (UROCANATE-HYDRATASE-RXN), EC 4.2.1.49
   urocanate + H2O → 4-imidazolone-5-propanoate  (system)
   Genes: PP_5033

3. imidazolonepropionase;imidazolone-5-propionate hydrolase;imidazole propionase (IMIDAZOLONEPROPIONASE-RXN), EC 3.5.2.7
   4-imidazolone-5-propanoate + H2O → N-formimino-L-glutamate  (system)
   Genes: PP_5030
   Evidence: PMID 16990261